Rectum.out.p_ctg.gfa.seq.fa.len.circular.fa.047 (ParkinsonLab/ChickenGIT_modeling): Exchange and demand reactions
Organism: an organism or community that the file does not name
98 reactions.

Boundary reactions, extracellular space, both ways: Phosphate; Mn2+; Zn2+; L-Proline; Co2+; Ni2+; fe3; L-Arginine; H+; Ca2+; Cu2+; Fe2+; Na+; K+; Mg; H2O; NH3; H2S; Cl-; Sulfate; L-Tryptophan; L-Histidine; L-Serine; L-Glutamine; Chorismate; L-Cysteine; L-Isoleucine; L-Leucine; L-Lysine; L-Methionine; L-Phenylalanine; L-Threonine; L-Tyrosine; L-Valine; PAN; Thiamin; Riboflavin.

Boundary reactions, extracellular space, leaves the system: Choline; BET; Cd2+; Ornithine; Puromycin; L-Alanine; Decanoate; ddca; Myristic acid; tetradecenoate; Palmitate; hexadecenoate; ocdca; octadecenoate; Hexanoate; octanoate; Hg2+; Pb; Glycine; Cholate; (5beta,7alpha,12alpha)-7,12-dihydroxy-3-oxocholan-24-oate; CO2; O2; 5-Methylthio-D-ribose; Acetate; Propionate; Urea; (R)-1,2-Propanediol; 1,2-Propanediol; Acetaldehyde; HCN; DMSO; Methyl sulfide; Ethanol; Formaldehyde; D-Glyceraldehyde; H2O2; H2; indol; Molybdate; Nitrous oxide; NO; Propanal; (CH3)3NO; MTTL; Methane; CO; Methanol; N2; hn; n-Butanol; Acetone; 1,3-Propanediol; Pantoate; L-Glutamate; Glycerol; CoA; Heme; GTP.

Boundary reactions, cytosol, leaves the system: p-Cresol; Biomass.